Fructose and mannose metabolism in an organism or community that the file does not name
Subsystem of SR_RA_Cellulose (itsamit/BovineGut), a genome-scale metabolic model of an organism or community that the file does not name. It holds 14 reactions and 15 genes.
The model file names no subsystems; reactions are grouped by the subsystem or pathway that their identifiers have in BiGG, VMH, KEGG or MetaCyc, so a group may be only a fragment of its pathway.

- ATP + D-fructose-1-phosphate ⇌ ADP + H+ + D-fructose-1,6-bisphosphate in the c0sr. ATP:D-fructose-1-phosphate 6-phosphotransferase (EC 2.7.1.56), encoded by (unknown gene and (fig|6666666.1104745.peg.1923)) or fig|6666666.1104745.peg.921.
- L-Fucose + ATP ⇌ L-Fucose 1-phosphate + ADP + H+ in the c0sr. ATP:6-deoxy-L-galactose 1-phosphotransferase (EC 2.7.1.52), encoded by fig|6666666.1104745.peg.1923.
- D-fructose-1-phosphate ⇌ D-Glyceraldehyde + Glycerone-phosphate in the c0sr. D-Fructose 1-phosphate D-glyceraldehyde-3-phosphate-lyase (EC 4.1.2.13), encoded by fig|6666666.1104745.peg.2557.
- L-Rhamnulose 1-phosphate ⇌ L-Lactaldehyde + Glycerone-phosphate in the c0sr. L-Rhamnulose-1-phosphate lactaldehyde-lyase (EC 4.1.2.19), encoded by fig|6666666.1104745.peg.933.
- L-Rhamnose ⇌ L-Rhamnulose in the c0sr. L-Rhamnose ketol-isomerase (EC 5.3.1.14), encoded by fig|6666666.1104745.peg.934 or fig|6666666.1104745.peg.934.
- L-Rhamnulose + ATP ⇌ L-Rhamnulose 1-phosphate + ADP + H+ in the c0sr. ATP:L-rhamnulose 1-phosphotransferase (EC 2.7.1.5), encoded by fig|6666666.1104745.peg.935.
- D-mannose-6-phosphate ⇌ D-Mannose1-phosphate in the c0sr. D-Mannose 6-phosphate 1,6-phosphomutase (EC 5.4.2.8), encoded by fig|6666666.1104745.peg.1902 or fig|6666666.1104745.peg.2042.
- D-Mannose1-phosphate + GDP ⇌ GDP-mannose + Phosphate in the c0sr. GDP:D-mannose-1-phosphate guanylyltransferase (EC 2.7.7.22), encoded by fig|6666666.1104745.peg.372 or fig|6666666.1104745.peg.372.
- ATP + D-fructose-1-phosphate ⇌ ADP + H+ + D-fructose-1,6-bisphosphate in the c0ra. ATP:D-fructose-1-phosphate 6-phosphotransferase (EC 2.7.1.56), encoded by ((fig|6666666.1104744.peg.1149) and unknown gene) or fig|6666666.1104744.peg.1757.
- Allulose 6-phosphate ⇌ H+ + D-fructose-6-phosphate in the c0ra. D allulose 6 phosphate 3 epimerase (EC 5.1.3.-), encoded by fig|6666666.1104744.peg.440.
- L-Fucose + ATP ⇌ L-Fucose 1-phosphate + ADP + H+ in the c0ra. ATP:6-deoxy-L-galactose 1-phosphotransferase (EC 2.7.1.52), encoded by fig|6666666.1104744.peg.1149.
- D-fructose-1-phosphate ⇌ Glycerone-phosphate + D-Glyceraldehyde in the c0ra. D-Fructose 1-phosphate D-glyceraldehyde-3-phosphate-lyase (EC 4.1.2.13), encoded by fig|6666666.1104744.peg.2822.
- D-Glyceraldehyde + ATP ⇌ ADP + H+ + Glyceraldehyde3-phosphate in the c0ra. ATP:D-glyceraldehyde 3-phosphotransferase (EC 2.7.1.28), encoded by fig|6666666.1104744.peg.797.
- D-mannose-6-phosphate ⇌ D-Mannose1-phosphate in the c0ra. D-Mannose 6-phosphate 1,6-phosphomutase (EC 5.4.2.8), encoded by fig|6666666.1104744.peg.3166.

Genes: fig|6666666.1104745.peg.1923, fig|6666666.1104745.peg.921, fig|6666666.1104745.peg.935, fig|6666666.1104745.peg.2557, fig|6666666.1104745.peg.372, fig|6666666.1104745.peg.934, fig|6666666.1104745.peg.933, fig|6666666.1104745.peg.1902, fig|6666666.1104745.peg.2042, fig|6666666.1104744.peg.797, fig|6666666.1104744.peg.1149, fig|6666666.1104744.peg.1757, fig|6666666.1104744.peg.440, fig|6666666.1104744.peg.2822, fig|6666666.1104744.peg.3166